# Riboflavin metabolism - Ralstonia solanacearum Po82
KEGG pathway rsn00740
Organism: Ralstonia solanacearum Po82 (Prokaryotes > Bacteria > Betaproteobacteria > Ralstonia)
Derived from the reference map by orthology, which does not show that the pathway is active here.
Class: Metabolism > Metabolism of cofactors and vitamins

Riboflavin biosynthesis, plants and bacteria, GTP => riboflavin/FMN/FAD (module M00125, partly present):
(1) GTP => 2,5-Diamino-6-(5-phospho-D-ribosylamino)pyrimidin-4(3H)-one. GTP + 4 H2O <=> Formate + 2,5-Diamino-6-(5-phospho-D-ribosylamino)pyrimidin-4(3H)-one + 2 Orthophosphate (R00425, EC 3.5.4.25). Catalysed by GTP cyclohydrolase II: ribA (RSPO_m00769); 3,4-dihydroxy 2-butanone 4-phosphate synthase / GTP cyclohydrolase II: ribAB (RSPO_c02652).
(2) 2,5-Diamino-6-(5-phospho-D-ribosylamino)pyrimidin-4(3H)-one => 5-Amino-6-(5'-phosphoribosylamino)uracil. 2,5-Diamino-6-(5-phospho-D-ribosylamino)pyrimidin-4(3H)-one + H2O <=> 5-Amino-6-(5'-phosphoribosylamino)uracil + Ammonia (R03459, EC 3.5.4.26). Catalysed by diaminohydroxyphosphoribosylaminopyrimidine deaminase / 5-amino-6-(5-phosphoribosylamino)uracil reductase: ribD (RSPO_c02650).
(3) 5-Amino-6-(5'-phosphoribosylamino)uracil => 5-Amino-6-(5'-phospho-D-ribitylamino)uracil. 5-Amino-6-(5'-phospho-D-ribitylamino)uracil + NADP+ <=> 5-Amino-6-(5'-phosphoribosylamino)uracil + NADPH + H+ (R03458, EC 1.1.1.193). Catalysed by diaminohydroxyphosphoribosylaminopyrimidine deaminase / 5-amino-6-(5-phosphoribosylamino)uracil reductase: ribD.
(4) 5-Amino-6-(5'-phospho-D-ribitylamino)uracil => 5-Amino-6-(1-D-ribitylamino)uracil. Reaction R07280. No gene is listed for this step.
(5) New starting compound: D-Ribulose 5-phosphate => L-3,4-Dihydroxybutan-2-one 4-phosphate. D-Ribulose 5-phosphate <=> L-3,4-Dihydroxybutan-2-one 4-phosphate + Formate (R07281, EC 4.1.99.12). Catalysed by 3,4-dihydroxy 2-butanone 4-phosphate synthase: ribB (RSPO_m00829); 3,4-dihydroxy 2-butanone 4-phosphate synthase / GTP cyclohydrolase II: ribAB.
(6) 5-Amino-6-(1-D-ribitylamino)uracil + L-3,4-Dihydroxybutan-2-one 4-phosphate => 6,7-Dimethyl-8-(D-ribityl)lumazine. 5-Amino-6-(1-D-ribitylamino)uracil + L-3,4-Dihydroxybutan-2-one 4-phosphate <=> 6,7-Dimethyl-8-(D-ribityl)lumazine + 2 H2O + Orthophosphate (R04457, EC 2.5.1.78). Catalysed by 6,7-dimethyl-8-ribityllumazine synthase: ribH (RSPO_c02653).
(7) 6,7-Dimethyl-8-(D-ribityl)lumazine => Riboflavin. 2 6,7-Dimethyl-8-(D-ribityl)lumazine <=> Riboflavin + 5-Amino-6-(1-D-ribitylamino)uracil (R00066, EC 2.5.1.9). Catalysed by riboflavin synthase: ribE (RSPO_c02651).
(8) Riboflavin => FMN. ATP + Riboflavin <=> ADP + FMN (R00549, EC 2.7.1.26). Catalysed by riboflavin kinase / FMN adenylyltransferase: ribF (RSPO_c00988).
(9) FMN => FAD. ATP + FMN <=> Diphosphate + FAD (R00161, EC 2.7.7.2). Catalysed by riboflavin kinase / FMN adenylyltransferase: ribF.

Further reactions:
Dimethylallyl phosphate + Reduced FMN => Prenylated FMNH2. Dimethylallyl phosphate + Reduced FMN <=> Prenylated FMNH2 + Orthophosphate (R11225, EC 2.5.1.129). Catalysed by flavin prenyltransferase: ubiX (RSPO_c00602).
FMN => Reduced FMN. Reduced FMN + NADP+ <=> FMN + NADPH + H+ (R05706, EC 1.5.1.38). Catalysed by FMN reductase: RSPO_c02019.
Dimethylallyl diphosphate => Dimethylallyl phosphate. Dimethylallyl diphosphate + H2O <=> Dimethylallyl phosphate + Orthophosphate (R12896, EC 3.6.1.-). Catalysed by ADP-ribose diphosphatase: RSPO_c01387.
